AC (cumbof/muODE): L-lysine degradation V
Organism: an organism or community that the file does not name
9 reactions and 5 genes.

1. glutamine racemase, EC 5.1.1.10, 5.1.1.1
   L-Glutamine ⇌ D-Glutamine  (cytosol)
   Genes: CP102254_1_1947

2. serine racemase, EC 5.1.1.10, 5.1.1.1
   L-Serine ⇌ D-Serine  (cytosol)
   Genes: CP102254_1_1947

3. ornithine racemase, EC 5.1.1.10, 5.1.1.1
   Ornithine ⇌ D-Ornithine  (cytosol)
   Genes: CP102254_1_1947

4. 2-Amino-3-mercaptopropionic acid racemase, EC 5.1.1.10, 5.1.1.1
   L-Cysteine ⇌ D-Cysteine  (cytosol)
   Genes: CP102254_1_1947

5. L-2-Aminoadipate-6-semialdehyde:NAD(P)+ 6-oxidoreductase, EC 1.2.1.31
   PPi + alpha-Aminoadipoyl-C6-AMP → ATP + L-2-Aminoadipate  (cytosol)
   Genes: CP102254_1_326

6. L-2-Aminoadipate:2-oxoglutarate aminotransferase, EC 2.6.1.39
   2-Oxoglutarate + L-2-Aminoadipate ⇌ L-Glutamate + 2-Oxoadipate  (cytosol)
   Genes: CP102254_1_2096 or CP102254_1_405 or CP102254_1_563

7. L-2-Aminoadipate-6-semialdehyde:NAD+ 6-oxidoreductase, EC 1.2.1.31
   H2O + NAD + 2-Aminoadipate 6-semialdehyde ⇌ 2 H+ + NADH + L-2-Aminoadipate  (cytosol)
   Genes: CP102254_1_326

8. L-2-Aminoadipate-6-semialdehyde:NADP+ 6-oxidoreductase, EC 1.2.1.31
   H2O + NADP + 2-Aminoadipate 6-semialdehyde ⇌ 2 H+ + NADPH + L-2-Aminoadipate  (cytosol)
   Genes: CP102254_1_326

9. amino-acid racemase, EC 5.1.1.10, 5.1.1.1
   L-Amino acid ⇌ D-Amino acid  (cytosol)
   Genes: CP102254_1_1947

Genes: CP102254_1_1947, CP102254_1_2096, CP102254_1_405, CP102254_1_563, CP102254_1_326